Organism: Homo sapiens
Category: Metabolic

Summary:
A triglyceride (TG, triacylglycerol, TAG, or triacylglyceride) is an ester derived from glycerol and three fatty acids. Triglycerides are the main constituents of body fat in humans and other animals, as well as vegetable fat. They are also present in the blood to enable the bidirectional transference of adipose fat and blood glucose from the liver, and are a major component of human skin oils. (Wikipedia) De novo biosynthesis of triglycerides is also known as the phosphatidic acid pathway, and it is mainly associated with the liver and adipose tissue. All membrane-localized enzymes are coloured dark green in the image. First, dihydroxyacetone phosphate (or glycerone phosphate) from glycolysis is used by the cytosolic enzyme glycerol-3-phosphate dehydrogenase [NAD(+)] to synthesize sn-glycerol 3-phosphate. Second, the mitochondrial outer membrane enzyme glycerol-3-phosphate acyltransferase esterifies an acyl-group to the sn-1 position of sn-glycerol 3-phosphate to form 1-acyl-sn-glycerol 3-phosphate (lysophosphatidic acid or LPA). The next three steps are localized to the endoplasmic reticulum membrane. The enzyme 1-acyl-sn-glycerol-3-phosphate acyltransferase converts LPA into phosphatidic acid (1,2-diacyl-sn-glycerol 3-phosphate) by esterifying an acyl-group to the sn-2 position of the glycerol backbone. Next, magnesium-dependent phosphatidate phosphatase catalyzes the conversion of phosphatidic acid into diacylglycerol. Last, the enzyme diacylglycerol O-acyltransferase synthesizes triacylglycerol from diacylglycerol and a fatty acyl-CoA.

Proteins:
1-acyl-sn-glycerol-3-phosphate acyltransferase alpha (AGPAT1, Q99943); Diacylglycerol O-acyltransferase 1 (DGAT1, O75907); Glycerol-3-phosphate acyltransferase 1, mitochondrial (GPAM, Q9HCL2); Glycerol-3-phosphate dehydrogenase [NAD(+)], cytoplasmic (GPD1, P21695); Phosphatidate phosphatase LPIN1 (LPIN1, Q14693)

Metabolites:
Coenzyme A; DG(18:2(9Z,12Z)/20:5(5Z,8Z,11Z,14Z,17Z)/0:0); Dihydroxyacetone phosphate; Eicosapentaenoyl-CoA; Glycerol 3-phosphate; Hydrogen Ion; LPA(18:2(9Z,12Z)/0:0); Linoleoyl-CoA; NAD; NADH; PA(18:2(9Z,12Z)/20:5(5Z,8Z,11Z,14Z,17Z)); Phosphate; TG(18:2(9Z,12Z)/20:5(5Z,8Z,11Z,14Z,17Z)/18:3(6Z,9Z,12Z)); Water; gamma-Linolenoyl-CoA

Reactions:
1. NADH + Dihydroxyacetone phosphate + Hydrogen Ion => NAD + Glycerol 3-phosphate; catalysed by Glycerol-3-phosphate dehydrogenase [NAD(+)], cytoplasmic (GPD1)
2. Linoleoyl-CoA + Glycerol 3-phosphate => Coenzyme A + LPA(18:2(9Z,12Z)/0:0); catalysed by Glycerol-3-phosphate acyltransferase 1, mitochondrial (GPAM)
3. Eicosapentaenoyl-CoA + LPA(18:2(9Z,12Z)/0:0) => Coenzyme A + PA(18:2(9Z,12Z)/20:5(5Z,8Z,11Z,14Z,17Z)); catalysed by 1-acyl-sn-glycerol-3-phosphate acyltransferase alpha (AGPAT1)
4. Water + PA(18:2(9Z,12Z)/20:5(5Z,8Z,11Z,14Z,17Z)) => DG(18:2(9Z,12Z)/20:5(5Z,8Z,11Z,14Z,17Z)/0:0) + Phosphate; catalysed by Phosphatidate phosphatase LPIN1 (LPIN1)
5. DG(18:2(9Z,12Z)/20:5(5Z,8Z,11Z,14Z,17Z)/0:0) + gamma-Linolenoyl-CoA => Coenzyme A + TG(18:2(9Z,12Z)/20:5(5Z,8Z,11Z,14Z,17Z)/18:3(6Z,9Z,12Z)); catalysed by Diacylglycerol O-acyltransferase 1 (DGAT1)

Linked pathways:
Glycolysis via Dihydroxyacetone phosphate

References:
PMID 18238778, PMID 21873652, PMID 16214399, PMID 8944226, PMID 24549054, PMID 7772607, PMID 14702039, PMID 17974005

Pathway: De Novo Triacylglycerol Biosynthesis TG(18:2(9Z,12Z)/20:5(5Z,8Z,11Z,14Z,17Z)/18:3(6Z,9Z,12Z)) (SMP0024389, PW025264)